Glycerophospholipid metabolism in an organism or community that the file does not name
Subsystem of Mycoplasmoidaceae_MAG_06_testmultiplegenomes (TheMEMOLab/SalmonMicrobialGenomeAtlas_SMGA), a genome-scale metabolic model of an organism or community that the file does not name. It holds 52 reactions and 5 genes.

1. CDP-diacylglycerol synthetase (n-C12:0) (DASYN120), EC 2.7.7.41
   CTP + H+ + 1,2-didodecanoyl-sn-glycerol 3-phosphate → CDP-1,2-didodecanoylglycerol + Diphosphate  (cytosol)
   Genes: Mycoplasmoidaceae_MAG_06__testmultiplegenomes.RAST.CDS.1279

2. Phosphatidylglycerol synthase (n-C12:0) (PGSA120), EC 2.7.8.5
   CDP-1,2-didodecanoylglycerol + Glycerol 3-phosphate → CMP + H+ + Phosphatidylglycerophosphate (didodecanoyl, n-C12:0)  (cytosol)
   Genes: Mycoplasmoidaceae_MAG_06__testmultiplegenomes.RAST.CDS.647

3. CDP-diacylglycerol synthetase (n-C14:1) (DASYN141), EC 2.7.7.41
   CTP + H+ + 1,2-ditetradec-7-enoyl-sn-glycerol 3-phosphate → CDP-1,2-ditetradec-7-enoylglycerol + Diphosphate  (cytosol)
   Genes: Mycoplasmoidaceae_MAG_06__testmultiplegenomes.RAST.CDS.1279

4. Phosphatidylglycerol synthase (n-C14:1) (PGSA141)
   CDP-1,2-ditetradec-7-enoylglycerol + Glycerol 3-phosphate → CMP + H+ + Phosphatidylglycerophosphate (ditetradec-7-enoyl, n-C14:1)  (cytosol)
   Genes: Mycoplasmoidaceae_MAG_06__testmultiplegenomes.RAST.CDS.647

5. CDP-diacylglycerol synthetase (n-C16:0) (DASYN160), EC 2.7.7.41
   CTP + H+ + 1,2-dihexadecanoyl-sn-glycerol 3-phosphate → CDP-1,2-dihexadecanoylglycerol + Diphosphate  (cytosol)
   Genes: Mycoplasmoidaceae_MAG_06__testmultiplegenomes.RAST.CDS.1279

6. Phosphatidylglycerol synthase (n-C16:0) (PGSA160), EC 2.7.8.5
   CDP-1,2-dihexadecanoylglycerol + Glycerol 3-phosphate → CMP + H+ + Phosphatidylglycerophosphate (dihexadecanoyl, n-C16:0)  (cytosol)
   Genes: Mycoplasmoidaceae_MAG_06__testmultiplegenomes.RAST.CDS.647

7. CDP-diacylglycerol synthetase (n-C16:1) (DASYN161), EC 2.7.7.41
   CTP + H+ + 1,2-dihexadec-9-enoyl-sn-glycerol 3-phosphate → CDP-1,2-dihexadec-9-enoylglycerol + Diphosphate  (cytosol)
   Genes: Mycoplasmoidaceae_MAG_06__testmultiplegenomes.RAST.CDS.1279

8. Phosphatidylglycerol synthase (n-C16:1) (PGSA161), EC 2.7.8.5
   CDP-1,2-dihexadec-9-enoylglycerol + Glycerol 3-phosphate → CMP + H+ + Phosphatidylglycerophosphate (dihexadec-9-enoyl, n-C16:1)  (cytosol)
   Genes: Mycoplasmoidaceae_MAG_06__testmultiplegenomes.RAST.CDS.647

9. anteisopentadecanoyl-phosphatidate cytidylyltransferase (DASYNAI15)
   CTP + H+ + 1,2-dianteisopentadecanoyl-sn-glycerol 3-phosphate (12-methyl-tetradecanoyl, anteiso-C15) → CDP-1,2-dianteisopentadecanoylglycerol (12-methyl-tetradecanoyl, anteiso-C15) + Diphosphate  (cytosol)
   Genes: Mycoplasmoidaceae_MAG_06__testmultiplegenomes.RAST.CDS.1279

10. anteisopentadecanoyl-CDPdiacylglycerolsn-glycerol-3-phosphate 3-phosphatidyltransferase (PGSAAI15)
   CDP-1,2-dianteisopentadecanoylglycerol (12-methyl-tetradecanoyl, anteiso-C15) + Glycerol 3-phosphate → CMP + H+ + Phosphatidylglycerophosphate (12-methyl-tetradecanoyl, anteiso-C15)  (cytosol)
   Genes: Mycoplasmoidaceae_MAG_06__testmultiplegenomes.RAST.CDS.647

11. anteisoheptadecanoyl-phosphatidate cytidylyltransferase (DASYNAI17)
   CTP + H+ + 1,2-dianteisoheptadecanoyl-sn-glycerol 3-phosphate (14-methyl-hexadecanoyl, anteiso-C17) → CDP-1,2-dianteisoheptadecanoylglycerol (14-methyl-hexadecanoyl, anteiso-C17) + Diphosphate  (cytosol)
   Genes: Mycoplasmoidaceae_MAG_06__testmultiplegenomes.RAST.CDS.1279

12. anteisoheptadecanoyl-CDPdiacylglycerolsn-glycerol-3-phosphate 3-phosphatidyltransferase (PGSAAI17)
   CDP-1,2-dianteisoheptadecanoylglycerol (14-methyl-hexadecanoyl, anteiso-C17) + Glycerol 3-phosphate → CMP + H+ + Phosphatidylglycerophosphate (14-methyl-hexadecanoyl, anteiso-C17)  (cytosol)
   Genes: Mycoplasmoidaceae_MAG_06__testmultiplegenomes.RAST.CDS.647

13. isotetradecanoyl-phosphatidate cytidylyltransferase (DASYNI14)
   CTP + H+ + 1,2-diisotetradecanoyl-sn-glycerol 3-phosphate (12-methyl-tridecanoyl, iso-C14) → CDP-1,2-diisotetradecanoylglycerol (12-methyl-tridecanoyl, iso-C14) + Diphosphate  (cytosol)
   Genes: Mycoplasmoidaceae_MAG_06__testmultiplegenomes.RAST.CDS.1279

14. isotetradecanoyl-CDPdiacylglycerolsn-glycerol-3-phosphate 3-phosphatidyltransferase (PGSAI14)
   CDP-1,2-diisotetradecanoylglycerol (12-methyl-tridecanoyl, iso-C14) + Glycerol 3-phosphate → CMP + H+ + Phosphatidylglycerophosphate (12-methyltridecanoyl, iso-C14)  (cytosol)
   Genes: Mycoplasmoidaceae_MAG_06__testmultiplegenomes.RAST.CDS.647

15. isopentadecanoyl-phosphatidate cytidylyltransferase (DASYNI15)
   CTP + H+ + 1,2-diisopentadecanoyl-sn-glycerol 3-phosphate (13-methyl-tetradecanoyl, iso-C15) → CDP-1,2-diisopentadecanoylglycerol (13-methyl-tetradecanoyl, iso-C15) + Diphosphate  (cytosol)
   Genes: Mycoplasmoidaceae_MAG_06__testmultiplegenomes.RAST.CDS.1279

16. isopentadecanoyl-CDPdiacylglycerolsn-glycerol-3-phosphate 3-phosphatidyltransferase (PGSAI15)
   CDP-1,2-diisopentadecanoylglycerol (13-methyl-tetradecanoyl, iso-C15) + Glycerol 3-phosphate → CMP + H+ + Phosphatidylglycerophosphate (13-methyltetradecanoyl, iso-C15)  (cytosol)
   Genes: Mycoplasmoidaceae_MAG_06__testmultiplegenomes.RAST.CDS.647

17. isohexadecanoyl-phosphatidate cytidylyltransferase (DASYNI16)
   CTP + H+ + 1,2-diisohexadecanoyl-sn-glycerol 3-phosphate (14-methyl-pentadecanoyl, iso-C16) → CDP-1,2-diisohexadecanoylglycerol (14-methyl-pentadecanoyl, iso-C16) + Diphosphate  (cytosol)
   Genes: Mycoplasmoidaceae_MAG_06__testmultiplegenomes.RAST.CDS.1279

18. isohexadecanoyl-CDPdiacylglycerolsn-glycerol-3-phosphate 3-phosphatidyltransferase (PGSAI16)
   CDP-1,2-diisohexadecanoylglycerol (14-methyl-pentadecanoyl, iso-C16) + Glycerol 3-phosphate → CMP + H+ + Phosphatidylglycerophosphate (14-methylpentadecanoyl, iso-C16)  (cytosol)
   Genes: Mycoplasmoidaceae_MAG_06__testmultiplegenomes.RAST.CDS.647

19. isoheptadecanoyl-phosphatidate cytidylyltransferase (DASYNI17)
   CTP + H+ + 1,2-diisoheptadecanoyl-sn-glycerol 3-phosphate (15-methyl-hexadecanoyl, iso-C17) → CDP-1,2-diisoheptadecanoylglycerol (15-methyl-hexadecanoyl, iso-C17) + Diphosphate  (cytosol)
   Genes: Mycoplasmoidaceae_MAG_06__testmultiplegenomes.RAST.CDS.1279

20. isoheptadecanoyl-CDPdiacylglycerolsn-glycerol-3-phosphate 3-phosphatidyltransferase (PGSAI17)
   CDP-1,2-diisoheptadecanoylglycerol (15-methyl-hexadecanoyl, iso-C17) + Glycerol 3-phosphate → CMP + H+ + Phosphatidylglycerophosphate (15-methyl-hexadecanoyl, iso-C17)  (cytosol)
   Genes: Mycoplasmoidaceae_MAG_06__testmultiplegenomes.RAST.CDS.647

21. glycerol-3-phosphate acyltransferase (C12:0) (G3PAT120), EC 2.3.1.15
   Dodecanoyl-ACP (n-C12:0ACP) + Glycerol 3-phosphate → 1-acyl-sn-glycerol 3-phosphate(2-) + acyl carrier protein  (cytosol)
   Genes: Mycoplasmoidaceae_MAG_06__testmultiplegenomes.RAST.CDS.825

22. hexadecanoyl-ACP[acyl-carrier-protein] transferase (PMTCOATA)
   CoA + Palmitoyl-ACP (n-C16:0ACP) ⇌ acyl carrier protein + Palmitoyl-CoA (n-C16:0CoA)  (cytosol)

23. stearyl-ACP[acyl-carrier-protein] transferase (STCOATA)
   CoA + Octadecanoyl-ACP (n-C18:0ACP) ⇌ acyl carrier protein + Stearoyl-CoA (n-C18:0CoA)  (cytosol)

24. tetradecanoyl-ACP[acyl-carrier-protein] transferase (TDCOATA)
   CoA + Myristoyl-ACP (n-C14:0ACP) ⇌ acyl carrier protein + Tetradecanoyl-CoA (n-C14:0CoA)  (cytosol)

25. glycerol-3-phosphate acyltransferase (C14:0) (G3PAT140), EC 2.3.1.15
   Glycerol 3-phosphate + Myristoyl-ACP (n-C14:0ACP) → 1-tetradecanoyl-sn-glycerol 3-phosphate + acyl carrier protein  (cytosol)
   Genes: Mycoplasmoidaceae_MAG_06__testmultiplegenomes.RAST.CDS.825

26. 1-tetradecanoyl-sn-glycerol 3-phosphate O-acyltransferase (n-C14:0) (AGPAT140), EC 2.3.1.51
   1-tetradecanoyl-sn-glycerol 3-phosphate + Myristoyl-ACP (n-C14:0ACP) → acyl carrier protein + 1,2-ditetradecanoyl-sn-glycerol 3-phosphate  (cytosol)
   Genes: Mycoplasmoidaceae_MAG_06__testmultiplegenomes.RAST.CDS.983

27. CDP-diacylglycerol synthetase (n-C14:0) (DASYN140), EC 2.7.7.41
   CTP + H+ + 1,2-ditetradecanoyl-sn-glycerol 3-phosphate → CDP-1,2-ditetradecanoylglycerol + Diphosphate  (cytosol)
   Genes: Mycoplasmoidaceae_MAG_06__testmultiplegenomes.RAST.CDS.1279

28. Phosphatidylglycerol synthase (n-C14:0) (PGSA140)
   CDP-1,2-ditetradecanoylglycerol + Glycerol 3-phosphate → CMP + H+ + Phosphatidylglycerophosphate (ditetradecanoyl, n-C14:0)  (cytosol)
   Genes: Mycoplasmoidaceae_MAG_06__testmultiplegenomes.RAST.CDS.647

29. glycerol-3-phosphate acyltransferase (C14:1) (G3PAT141), EC 2.3.1.15
   Glycerol 3-phosphate + cis-tetradec-7-enoyl-[acyl-carrier protein] (n-C14:1) → 1-tetradec-7-enoyl-sn-glycerol 3-phosphate + acyl carrier protein  (cytosol)
   Genes: Mycoplasmoidaceae_MAG_06__testmultiplegenomes.RAST.CDS.825

30. glycerol-3-phosphate acyltransferase (C16:0) (G3PAT160), EC 2.3.1.15
   Glycerol 3-phosphate + Palmitoyl-ACP (n-C16:0ACP) → 1-hexadecanoyl-sn-glycerol 3-phosphate + acyl carrier protein  (cytosol)
   Genes: Mycoplasmoidaceae_MAG_06__testmultiplegenomes.RAST.CDS.825

31. glycerol-3-phosphate acyltransferase (C16:1) (G3PAT161), EC 2.3.1.15
   Glycerol 3-phosphate + cis-hexadec-9-enoyl-[acyl-carrier protein] (n-C16:1) → 1-hexadec-9-enoyl-sn-glycerol 3-phosphate + acyl carrier protein  (cytosol)
   Genes: Mycoplasmoidaceae_MAG_06__testmultiplegenomes.RAST.CDS.825

32. glycerol-3-phosphate acyltransferase (C18:0) (G3PAT180), EC 2.3.1.15
   Glycerol 3-phosphate + Octadecanoyl-ACP (n-C18:0ACP) → 1-octadecanoyl-sn-glycerol 3-phosphate + acyl carrier protein  (cytosol)
   Genes: Mycoplasmoidaceae_MAG_06__testmultiplegenomes.RAST.CDS.825

33. glycerol-3-phosphate acyltransferase (C18:1) (G3PAT181), EC 2.3.1.15
   Glycerol 3-phosphate + cis-octadec-11-enoyl-[acyl-carrier protein] (n-C18:1) → 1-octadec-11-enoyl-sn-glycerol 3-phosphate + acyl carrier protein  (cytosol)
   Genes: Mycoplasmoidaceae_MAG_06__testmultiplegenomes.RAST.CDS.825

34. 1-octadec-7-enoyl-sn-glycerol 3-phosphate O-acyltransferase (n-C18:1) (AGPAT181), EC 2.3.1.51
   1-octadec-11-enoyl-sn-glycerol 3-phosphate + cis-octadec-11-enoyl-[acyl-carrier protein] (n-C18:1) → acyl carrier protein + 1,2-dioctadec-11-enoyl-sn-glycerol 3-phosphate  (cytosol)
   Genes: Mycoplasmoidaceae_MAG_06__testmultiplegenomes.RAST.CDS.983

35. CDP-diacylglycerol synthetase (n-C18:1) (DASYN181), EC 2.7.7.41
   CTP + H+ + 1,2-dioctadec-11-enoyl-sn-glycerol 3-phosphate → CDP-1,2-dioctadec-11-enoylglycerol + Diphosphate  (cytosol)
   Genes: Mycoplasmoidaceae_MAG_06__testmultiplegenomes.RAST.CDS.1279

36. Phosphatidylglycerol synthase (n-C18:1) (PGSA181), EC 2.7.8.5
   CDP-1,2-dioctadec-11-enoylglycerol + Glycerol 3-phosphate → CMP + H+ + Phosphatidylglycerophosphate (dioctadec-11-enoyl, n-C18:1)  (cytosol)
   Genes: Mycoplasmoidaceae_MAG_06__testmultiplegenomes.RAST.CDS.647

37. anteisopentadecanoyl-glycerol-3-phosphate O-acyltransferase (G3PATAI15)
   fa4coa,Anteiso-C15:0 CoA Anteisopentadecanoyl-CoA + Glycerol 3-phosphate + H+ → 1-anteisopentadecanoyl-sn-glycerol 3-phosphate (12-methyl-tetradecanoyl, anteiso-C15) + CoA  (cytosol)
   Genes: Mycoplasmoidaceae_MAG_06__testmultiplegenomes.RAST.CDS.825

38. anteisoheptadecanoyl-glycerol-3-phosphate O-acyltransferase (G3PATAI17)
   fa12coa,Anteiso-C17:0 CoA Anteisoheptadecanoyl-CoA + Glycerol 3-phosphate → 1-anteisoheptadecanoyl-sn-glycerol 3-phosphate (14-methyl-hexadecanoyl, anteiso-C17) + CoA  (cytosol)
   Genes: Mycoplasmoidaceae_MAG_06__testmultiplegenomes.RAST.CDS.825

39. isotetradecanoyl-glycerol-3-phosphate O-acyltransferase (G3PATI14)
   Glycerol 3-phosphate + H+ + fa1coa,Iso-C14:0 CoA Isotetradecanoyl-CoA → 1-isotetradecanoyl-sn-glycerol 3-phosphate (12-methyl-tridecanoyl, iso-C14) + CoA  (cytosol)
   Genes: Mycoplasmoidaceae_MAG_06__testmultiplegenomes.RAST.CDS.825

40. isopentadecanoyl-glycerol-3-phosphate O-acyltransferase (G3PATI15)
   Glycerol 3-phosphate + H+ + fa3coa,Iso-C15:0 CoA Isopentadecanoyl-CoA → 1-isopentadecanoyl-sn-glycerol 3-phosphate (13-methyl-tetradecanoyl, iso-C15) + CoA  (cytosol)
   Genes: Mycoplasmoidaceae_MAG_06__testmultiplegenomes.RAST.CDS.825

41. isohexadecanoyl-glycerol-3-phosphate O-acyltransferase (G3PATI16)
   Glycerol 3-phosphate + H+ + fa6coa,Iso-C16:0 CoA Isohexadecanoyl-CoA → 1-isohexadecanoyl-sn-glycerol 3-phosphate (14-methyl-pentadecanoyl, iso-C16) + CoA  (cytosol)
   Genes: Mycoplasmoidaceae_MAG_06__testmultiplegenomes.RAST.CDS.825

42. isoheptadecanoyl-glycerol-3-phosphate O-acyltransferase (G3PATI17)
   Glycerol 3-phosphate + fa11coa, Iso-C17:0 CoA Isoheptadecanoyl-CoA → 1-isoheptadecanoyl-sn-glycerol 3-phosphate (15-methyl-hexadecanoyl, iso-C17) + CoA  (cytosol)
   Genes: Mycoplasmoidaceae_MAG_06__testmultiplegenomes.RAST.CDS.825

43. Glycerol-3-Phosphate Dehydrogenase (NAD) (G3PD1), EC 1.1.1.8, 1.1.1.94
   Glycerol 3-phosphate + NAD+ ⇌ Dihydroxyacetone phosphate + H+ + NADH  (cytosol)
   Genes: Mycoplasmoidaceae_MAG_06__testmultiplegenomes.RAST.CDS.196

44. glycerol-3-phosphate dehydrogenase (NADP) (G3PD2), EC 1.1.1.94
   Glycerol 3-phosphate + NADP+ → Dihydroxyacetone phosphate + H+ + NADPH  (cytosol)
   Genes: Mycoplasmoidaceae_MAG_06__testmultiplegenomes.RAST.CDS.196

45. cardiolipin hydrolase periplasm n C18 0 (CLPNH180)
   H+ + 1,2-dioctadecanoyl-sn-glycerol 3-phosphate + Phosphatidylglycerol (dioctadecanoyl, n-C18:0) → cardiolipin (tetraoctadecanoyl, n-C18:0) + H2O  (cytosol)

46. diacylglycerol kinase (n-C18:0) (DAGK180)
   1,2-Diacyl-sn-glycerol (dioctadecanoyl, n-C18:0) + ATP → ADP + H+ + 1,2-dioctadecanoyl-sn-glycerol 3-phosphate  (cytosol)

47. CDP-diacylglycerol synthetase (n-C18:0) (DASYN180), EC 2.7.7.41
   CTP + H+ + 1,2-dioctadecanoyl-sn-glycerol 3-phosphate → CDP-1,2-dioctadecanoylglycerol + Diphosphate  (cytosol)
   Genes: Mycoplasmoidaceae_MAG_06__testmultiplegenomes.RAST.CDS.1279

48. Phosphatidylglycerol synthase (n-C18:0) (PGSA180), EC 2.7.8.5
   CDP-1,2-dioctadecanoylglycerol + Glycerol 3-phosphate → CMP + H+ + Phosphatidylglycerophosphate (dioctadecanoyl, n-C18:0)  (cytosol)
   Genes: Mycoplasmoidaceae_MAG_06__testmultiplegenomes.RAST.CDS.647

49. phosphatidylglycerol phosphate phosphatase (n-C18:0) (PGPP180), EC 3.1.3.27
   H2O + Phosphatidylglycerophosphate (dioctadecanoyl, n-C18:0) → Phosphatidylglycerol (dioctadecanoyl, n-C18:0) + phosphate  (cytosol)

50. Phosphatidylserine syntase (n-C18:0) (PSSA180), EC 2.7.8.8
   CDP-1,2-dioctadecanoylglycerol + L-serine → CMP + H+ + phosphatidylserine (dioctadecanoyl, n-C18:0)  (cytosol)

51. Phosphatidylserine decarboxylase (n-C18:0) (PSD180), EC 4.1.1.65
   H+ + phosphatidylserine (dioctadecanoyl, n-C18:0) → CO2 + phosphatidylethanolamine (dioctadecanoyl, n-C18:0)  (cytosol)

52. Phosphatidate phosphatase (n-C18:0) (PAPA180)
   H2O + 1,2-dioctadecanoyl-sn-glycerol 3-phosphate → 1,2-Diacyl-sn-glycerol (dioctadecanoyl, n-C18:0) + phosphate  (cytosol)